One subsystem of AGORA2 Clostridium botulinum CB11 1 1, a genome-scale metabolic model of Clostridium botulinum CB11 1 1, version 2.01: 80 reactions and 9 genes.

1. 3-oxoacyl-[acyl-carrier-protein] synthase (n-C10:0), EC 2.3.1.41
   proton + Malonyl-[acyl-carrier protein] + Octanoyl-ACP (n-C8:0ACP) -> 3-Oxodecanoyl-[acyl-carrier protein] + acyl carrier protein + Carbon dioxide  (cytosol)
   Genes: unknown gene and (H350_RS0109145 or H350_RS0112225)
   MetaNetX MNXR81380

2. 3-oxoacyl-[acyl-carrier-protein] reductase (n-C10:0), EC 1.1.1.100
   3-Oxodecanoyl-[acyl-carrier protein] + proton + Nicotinamide adenine dinucleotide phosphate - reduced <-> (R)-3-Hydroxydecanoyl-[acyl-carrier protein] + Nicotinamide adenine dinucleotide phosphate  (cytosol)
   Genes: H350_RS0109080 or H350_RS0112020 or H350_RS0112235 or H350_RS0109125 or H350_RS0105160
   MetaNetX MNXR68183

3. 10-methyl-undecanoyl-ACPmalonyl-[acyl-carrier-protein] C-acyltransferase (decarboxylating), EC 2.3.1.41
   10-methyl-undecanoyl-ACP + proton + Malonyl-[acyl-carrier protein] -> 12-methyl-3-oxo-tridecanoyl-ACP + acyl carrier protein + Carbon dioxide  (cytosol)
   Genes: (H350_RS0109145 or H350_RS0112225) and unknown gene
   MetaNetX MNXR47572

4. 12-methyl-3-oxo-tridecanoyl-ACPNADP+ oxidoreductase, EC 1.1.1.100
   12-methyl-3-oxo-tridecanoyl-ACP + proton + Nicotinamide adenine dinucleotide phosphate - reduced <-> 12-methyl-3-hydroxy-tridecanoyl-ACP + Nicotinamide adenine dinucleotide phosphate  (cytosol)
   Genes: H350_RS0112235 or H350_RS0109125 or H350_RS0105160 or H350_RS0109080 or H350_RS0112020
   MetaNetX MNXR27700

5. 3-oxoacyl-[acyl-carrier-protein] synthase (n-C12:0), EC 2.3.1.41
   Decanoyl-ACP (n-C10:0ACP) + proton + Malonyl-[acyl-carrier protein] -> 3-Oxododecanoyl-[acyl-carrier protein] + acyl carrier protein + Carbon dioxide  (cytosol)
   Genes: unknown gene and (H350_RS0112225 or H350_RS0109145)
   MetaNetX MNXR81381

6. 3-oxoacyl-[acyl-carrier-protein] reductase (n-C12:0), EC 1.1.1.100
   3-Oxododecanoyl-[acyl-carrier protein] + proton + Nicotinamide adenine dinucleotide phosphate - reduced <-> (R)-3-Hydroxydodecanoyl-[acyl-carrier protein] + Nicotinamide adenine dinucleotide phosphate  (cytosol)
   Genes: H350_RS0109125 or H350_RS0105160 or H350_RS0112235 or H350_RS0112020 or H350_RS0109080
   MetaNetX MNXR68184

7. 12-methyl-tridecanoyl-ACPmalonyl-[acyl-carrier-protein] C-acyltransferase (decarboxylating), EC 2.3.1.41
   12-methyl-tridecanoyl-ACP + proton + Malonyl-[acyl-carrier protein] -> 14-methyl-3-oxo-pentadecanoyl-ACP + acyl carrier protein + Carbon dioxide  (cytosol)
   Genes: unknown gene and (H350_RS0112225 or H350_RS0109145)
   MetaNetX MNXR47573

8. 14-methyl-3-oxo-pentadecanoyl-ACPNADP+ oxidoreductase, EC 1.1.1.100
   14-methyl-3-oxo-pentadecanoyl-ACP + proton + Nicotinamide adenine dinucleotide phosphate - reduced <-> 14-methyl-3-hydroxy-pentadecanoyl-ACP + Nicotinamide adenine dinucleotide phosphate  (cytosol)
   Genes: H350_RS0112235 or H350_RS0105160 or H350_RS0109125 or H350_RS0109080 or H350_RS0112020
   MetaNetX MNXR27704

9. 3-oxoacyl-[acyl-carrier-protein] synthase (n-C14:0), EC 2.3.1.41
   Dodecanoyl-ACP (n-C12:0ACP) + proton + Malonyl-[acyl-carrier protein] -> 3-Oxotetradecanoyl-[acyl-carrier protein] + acyl carrier protein + Carbon dioxide  (cytosol)
   Genes: (H350_RS0109145 or H350_RS0112225) and unknown gene
   MetaNetX MNXR81382

10. 3-oxoacyl-[acyl-carrier-protein] reductase (n-C14:0), EC 1.1.1.100
   3-Oxotetradecanoyl-[acyl-carrier protein] + proton + Nicotinamide adenine dinucleotide phosphate - reduced <-> (R)-3-Hydroxytetradecanoyl-[acyl-carrier protein] + Nicotinamide adenine dinucleotide phosphate  (cytosol)
   Genes: H350_RS0105160 or H350_RS0109125 or H350_RS0112235 or H350_RS0112020 or H350_RS0109080
   MetaNetX MNXR68185

11. 3-oxoacyl-[acyl-carrier-protein] synthase (n-C16:0), EC 2.3.1.41
   proton + Malonyl-[acyl-carrier protein] + Myristoyl-ACP (n-C14:0ACP) -> 3-Oxohexadecanoyl-[acyl-carrier protein] + acyl carrier protein + Carbon dioxide  (cytosol)
   Genes: (H350_RS0109145 or H350_RS0112225) and unknown gene
   MetaNetX MNXR81383

12. 3-oxoacyl-[acyl-carrier-protein] reductase (n-C16:0), EC 1.1.1.100
   3-Oxohexadecanoyl-[acyl-carrier protein] + proton + Nicotinamide adenine dinucleotide phosphate - reduced <-> R-3-hydroxypalmitoyl-[acyl-carrier protein] + Nicotinamide adenine dinucleotide phosphate  (cytosol)
   Genes: H350_RS0112020 or H350_RS0109080 or H350_RS0105160 or H350_RS0109125 or H350_RS0112235
   MetaNetX MNXR68186

13. 3-oxoacyl-[acyl-carrier-protein] synthase (n-C18:0), EC 2.3.1.41
   proton + Malonyl-[acyl-carrier protein] + Palmitoyl-ACP (n-C16:0ACP) -> 3-Oxooctadecanoyl-[acyl-carrier protein] + acyl carrier protein + Carbon dioxide  (cytosol)
   Genes: (H350_RS0109145 or H350_RS0112225) and unknown gene
   MetaNetX MNXR79893

14. 3-oxoacyl-[acyl-carrier-protein] reductase (n-C18:0), EC 1.1.1.100
   3-Oxooctadecanoyl-[acyl-carrier protein] + proton + Nicotinamide adenine dinucleotide phosphate - reduced <-> (R)-3-Hydroxyoctadecanoyl-[acyl-carrier protein] + Nicotinamide adenine dinucleotide phosphate  (cytosol)
   Genes: H350_RS0109080 or H350_RS0112020 or H350_RS0112235 or H350_RS0105160 or H350_RS0109125
   MetaNetX MNXR27735

15. 2-methylpropionyl-ACPmalonyl-[acyl-carrier-protein] C-acyltransferase (decarboxylating), EC 2.3.1.41
   2-methylpropionyl-ACP,isobutyryl-ACP + proton + Malonyl-[acyl-carrier protein] -> 4-methyl-3-oxo-pentanoyl-ACP + acyl carrier protein + Carbon dioxide  (cytosol)
   Genes: (H350_RS0112225 or H350_RS0109145) and unknown gene
   MetaNetX MNXR47568

16. 4-methyl-3-oxo-pentanoyl-ACPNADP+ oxidoreductase, EC 1.1.1.100
   4-methyl-3-oxo-pentanoyl-ACP + proton + Nicotinamide adenine dinucleotide phosphate - reduced <-> 4-methyl-3-hydroxy-pentanoyl-ACP + Nicotinamide adenine dinucleotide phosphate  (cytosol)
   Genes: H350_RS0109080 or H350_RS0112020 or H350_RS0112235 or H350_RS0105160 or H350_RS0109125
   MetaNetX MNXR27684

17. 3-methylbutanoyl-ACPmalonyl-[acyl-carrier-protein] C-acyltransferase (decarboxylating), EC 2.3.1.41
   3-methylbutanoyl-ACP,isovaleryl-ACP + proton + Malonyl-[acyl-carrier protein] -> 5-methyl-3-oxo-hexanoyl-ACP + acyl carrier protein + Carbon dioxide  (cytosol)
   Genes: (H350_RS0109145 or H350_RS0112225) and unknown gene
   MetaNetX MNXR47561

18. 5-methyl-3-oxo-hexanoyl-ACPNADP+ oxidoreductase, EC 1.1.1.100
   5-methyl-3-oxo-hexanoyl-ACP + proton + Nicotinamide adenine dinucleotide phosphate - reduced <-> 5-methyl-3-hydroxy-hexanoyl-ACP + Nicotinamide adenine dinucleotide phosphate  (cytosol)
   Genes: H350_RS0112020 or H350_RS0109080 or H350_RS0109125 or H350_RS0105160 or H350_RS0112235
   MetaNetX MNXR27659

19. 5-methyl-3-hydroxy-hexanoyl-ACP hydro-lyase, EC 4.2.1.59
   5-methyl-3-hydroxy-hexanoyl-ACP -> 5-methyl-trans-hex-2-enoyl-ACP + Water  (cytosol)
   MetaNetX MNXR27660

20. 5mthex2eACP[c][e]:nad[c]P+ oxidoreductase (A-specific), EC 1.3.1.10
   5-methyl-trans-hex-2-enoyl-ACP + proton + Nicotinamide adenine dinucleotide phosphate - reduced -> 5-methyl-hexanoyl-ACP + Nicotinamide adenine dinucleotide phosphate  (cytosol)
   MetaNetX MNXR27661

21. 5-methyl-hexanoyl-ACPmalonyl-[acyl-carrier-protein] C-acyltransferase (decarboxylating), EC 2.3.1.41
   5-methyl-hexanoyl-ACP + proton + Malonyl-[acyl-carrier protein] -> 7-methyl-3-oxo-octanoyl-ACP + acyl carrier protein + Carbon dioxide  (cytosol)
   Genes: (H350_RS0109145 or H350_RS0112225) and unknown gene
   MetaNetX MNXR47562

22. 7-methyl-3-oxo-octanoyl-ACPNADP+ oxidoreductase, EC 1.1.1.100
   7-methyl-3-oxo-octanoyl-ACP + proton + Nicotinamide adenine dinucleotide phosphate - reduced <-> 7-methyl-3-hydroxy-octanoyl-ACP + Nicotinamide adenine dinucleotide phosphate  (cytosol)
   Genes: H350_RS0105160 or H350_RS0109125 or H350_RS0112235 or H350_RS0112020 or H350_RS0109080
   MetaNetX MNXR27663

23. 7-methyl-3-hydroxy-octanoyl-ACP hydro-lyase, EC 4.2.1.59
   7-methyl-3-hydroxy-octanoyl-ACP -> 7-methyl-trans-oct-2-enoyl-ACP + Water  (cytosol)
   MetaNetX MNXR27664

24. 7mtoct2eACP[c][e]:nad[c]P+ oxidoreductase (A-specific), EC 1.3.1.10
   7-methyl-trans-oct-2-enoyl-ACP + proton + Nicotinamide adenine dinucleotide phosphate - reduced -> 7-methyl-octanoyl-ACP + Nicotinamide adenine dinucleotide phosphate  (cytosol)
   MetaNetX MNXR27665

25. 7-methyl-octanoyl-ACPmalonyl-[acyl-carrier-protein] C-acyltransferase (decarboxylating), EC 2.3.1.41
   7-methyl-octanoyl-ACP + proton + Malonyl-[acyl-carrier protein] -> 9-methyl-3-oxo-decanoyl-ACP + acyl carrier protein + Carbon dioxide  (cytosol)
   Genes: unknown gene and (H350_RS0109145 or H350_RS0112225)
   MetaNetX MNXR47563

26. 9-methyl-3-oxo-decanoyl-ACPNADP+ oxidoreductase, EC 1.1.1.100
   9-methyl-3-oxo-decanoyl-ACP + proton + Nicotinamide adenine dinucleotide phosphate - reduced <-> 9-methyl-3-hydroxy-decanoyl-ACP + Nicotinamide adenine dinucleotide phosphate  (cytosol)
   Genes: H350_RS0109080 or H350_RS0112020 or H350_RS0112235 or H350_RS0105160 or H350_RS0109125
   MetaNetX MNXR27667

27. 9-methyl-3-hydroxy-decanoyl-ACP hydro-lyase, EC 4.2.1.59
   9-methyl-3-hydroxy-decanoyl-ACP -> 9-methyl-trans-dec-2-enoyl-ACP + Water  (cytosol)
   MetaNetX MNXR27668

28. 9mtdec2eACP[c][e]:nad[c]P+ oxidoreductase (A-specific, EC 1.3.1.10
   9-methyl-trans-dec-2-enoyl-ACP + proton + Nicotinamide adenine dinucleotide phosphate - reduced -> 9-methyl-decanoyl-ACP + Nicotinamide adenine dinucleotide phosphate  (cytosol)
   MetaNetX MNXR27669

29. 9-methyl-decanoyl-ACPmalonyl-[acyl-carrier-protein] C-acyltransferase (decarboxylating), EC 2.3.1.41
   9-methyl-decanoyl-ACP + proton + Malonyl-[acyl-carrier protein] -> 11-methyl-3-oxo-dodecanoyl-ACP + acyl carrier protein + Carbon dioxide  (cytosol)
   Genes: (H350_RS0112225 or H350_RS0109145) and unknown gene
   MetaNetX MNXR47564

30. 11-methyl-3-oxo-dodecanoyl-ACPNADP+ oxidoreductase, EC 1.1.1.100
   11-methyl-3-oxo-dodecanoyl-ACP + proton + Nicotinamide adenine dinucleotide phosphate - reduced <-> 11-methyl-3-hydroxy-dodecanoyl-ACP + Nicotinamide adenine dinucleotide phosphate  (cytosol)
   Genes: H350_RS0109080 or H350_RS0112020 or H350_RS0112235 or H350_RS0105160 or H350_RS0109125
   MetaNetX MNXR27671

31. 11-methyl-3-hydroxy-dodecanoyl-ACP hydro-lyase, EC 4.2.1.59
   11-methyl-3-hydroxy-dodecanoyl-ACP -> 11-methyl-trans-dodec-2-enoyl-ACP + Water  (cytosol)
   MetaNetX MNXR27672

32. 11mtddec2eACP[c][e]:nad[c]P+ oxidoreductase (A-specific), EC 1.3.1.10
   11-methyl-trans-dodec-2-enoyl-ACP + proton + Nicotinamide adenine dinucleotide phosphate - reduced -> 11-methyl-dodecanoyl-ACP + Nicotinamide adenine dinucleotide phosphate  (cytosol)
   MetaNetX MNXR27673

33. 11-methyl-dodecanoyl-ACPmalonyl-[acyl-carrier-protein] C-acyltransferase (decarboxylating), EC 2.3.1.41
   11-methyl-dodecanoyl-ACP + proton + Malonyl-[acyl-carrier protein] -> 13-methyl-3-oxo-tetra-decanoyl-ACP + acyl carrier protein + Carbon dioxide  (cytosol)
   Genes: (H350_RS0109145 or H350_RS0112225) and unknown gene
   MetaNetX MNXR47565

34. 13-methyl-3-oxo-tetra-decanoyl-ACPNADP+ oxidoreductase, EC 1.1.1.100
   13-methyl-3-oxo-tetra-decanoyl-ACP + proton + Nicotinamide adenine dinucleotide phosphate - reduced <-> 13-methyl-3-hydroxy-tetra-decanoyl-ACP + Nicotinamide adenine dinucleotide phosphate  (cytosol)
   Genes: H350_RS0112020 or H350_RS0109080 or H350_RS0109125 or H350_RS0105160 or H350_RS0112235
   MetaNetX MNXR27675

35. 13-methyl-3-hydroxy-tetra-decanoyl-ACP hydro-lyase, EC 4.2.1.59
   13-methyl-3-hydroxy-tetra-decanoyl-ACP -> 13-methyl-trans-tetra-dec-2-enoyl-ACP + Water  (cytosol)
   MetaNetX MNXR27676

36. 13mtmrs2eACP[c][e]:nad[c]P+ oxidoreductase (A-specific), EC 1.3.1.10
   13-methyl-trans-tetra-dec-2-enoyl-ACP + proton + Nicotinamide adenine dinucleotide phosphate - reduced -> 13-methyl-tetra-decanoyl-ACP + Nicotinamide adenine dinucleotide phosphate  (cytosol)
   MetaNetX MNXR27677

37. 13-methyl-tetra-decanoyl-ACPmalonyl-[acyl-carrier-protein] C-acyltransferase (decarboxylating), EC 2.3.1.41
   13-methyl-tetra-decanoyl-ACP + proton + Malonyl-[acyl-carrier protein] -> 15-methyl-3-oxo-hexa-decanoyl-ACP + acyl carrier protein + Carbon dioxide  (cytosol)
   Genes: unknown gene and (H350_RS0109145 or H350_RS0112225)
   MetaNetX MNXR47566

38. 15-methyl-3-oxo-hexa-decanoyl-ACPNADP+ oxidoreductase, EC 1.1.1.100
   15-methyl-3-oxo-hexa-decanoyl-ACP + proton + Nicotinamide adenine dinucleotide phosphate - reduced <-> 15-methyl-3-hydroxy-hexa-decanoyl-ACP + Nicotinamide adenine dinucleotide phosphate  (cytosol)
   Genes: H350_RS0109080 or H350_RS0112020 or H350_RS0112235 or H350_RS0105160 or H350_RS0109125
   MetaNetX MNXR27679

39. 15-methyl-3-hydroxy-hexa-decanoyl-ACP hydro-lyase, EC 4.2.1.59
   15-methyl-3-hydroxy-hexa-decanoyl-ACP -> 15-methyl-trans-hexa-dec-2-enoyl-ACP + Water  (cytosol)
   MetaNetX MNXR27680

40. 15mtpalm2eACP[c][e]:nad[c]P+ oxidoreductase (A-specific), EC 1.3.1.10
   15-methyl-trans-hexa-dec-2-enoyl-ACP + proton + Nicotinamide adenine dinucleotide phosphate - reduced -> 15-methyl-hexa-decanoyl-ACP + Nicotinamide adenine dinucleotide phosphate  (cytosol)
   MetaNetX MNXR27681

41. 4-methyl-3-oxo-hexanoyl-ACPmalonyl-[acyl-carrier-protein] C-acyltransferase (decarboxylating), EC 2.3.1.41
   2-methylbutanoyl-ACP,2-methylbutyryl-ACP + proton + Malonyl-[acyl-carrier protein] -> 4-methyl-3-oxo-hexanoyl-ACP + acyl carrier protein + Carbon dioxide  (cytosol)
   Genes: (H350_RS0109145 or H350_RS0112225) and unknown gene
   MetaNetX MNXR47554

42. 4-methyl-3-oxo-hexanoyl-ACPNADP+ oxidoreductase, EC 1.1.1.100
   4-methyl-3-oxo-hexanoyl-ACP + proton + Nicotinamide adenine dinucleotide phosphate - reduced <-> 4-methyl-3-hydroxy-hexanoyl-ACP + Nicotinamide adenine dinucleotide phosphate  (cytosol)
   Genes: H350_RS0112020 or H350_RS0109080 or H350_RS0109125 or H350_RS0105160 or H350_RS0112235
   MetaNetX MNXR27634

43. 4-methyl-3-hydroxy-hexanoyl-ACP hydro-lyase, EC 4.2.1.59
   4-methyl-3-hydroxy-hexanoyl-ACP -> 4-methyl-trans-hex-2-enoyl-ACP + Water  (cytosol)
   MetaNetX MNXR27635

44. 4mthex2eACP[c][e]:nad[c]P+ oxidoreductase (A-specific), EC 1.3.1.10
   4-methyl-trans-hex-2-enoyl-ACP + proton + Nicotinamide adenine dinucleotide phosphate - reduced -> 4-methyl-hexanoyl-ACP + Nicotinamide adenine dinucleotide phosphate  (cytosol)
   MetaNetX MNXR27636

45. 4-methyl-hexanoyl-ACPmalonyl-[acyl-carrier-protein] C-acyltransferase (decarboxylating), EC 2.3.1.41
   4-methyl-hexanoyl-ACP + proton + Malonyl-[acyl-carrier protein] -> 6-methyl-3-oxo-octanoyl-ACP + acyl carrier protein + Carbon dioxide  (cytosol)
   Genes: unknown gene and (H350_RS0109145 or H350_RS0112225)
   MetaNetX MNXR47555

46. 6-methyl-3-oxo-octanoyl-ACPNADP+ oxidoreductase, EC 1.1.1.100
   6-methyl-3-oxo-octanoyl-ACP + proton + Nicotinamide adenine dinucleotide phosphate - reduced <-> 6-methyl-3-hydroxy-octanoyl-ACP + Nicotinamide adenine dinucleotide phosphate  (cytosol)
   Genes: H350_RS0112235 or H350_RS0109125 or H350_RS0105160 or H350_RS0109080 or H350_RS0112020
   MetaNetX MNXR27638

47. 6-methyl-3-hydroxy-octanoyl-ACP hydro-lyase, EC 4.2.1.59
   6-methyl-3-hydroxy-octanoyl-ACP -> 6-methyl-trans-oct-2-enoyl-ACP + Water  (cytosol)
   MetaNetX MNXR27639

48. 6mtoct2eACP[c][e]:nad[c]P+ oxidoreductase (A-specific), EC 1.3.1.10
   6-methyl-trans-oct-2-enoyl-ACP + proton + Nicotinamide adenine dinucleotide phosphate - reduced -> 6-methyl-octanoyl-ACP + Nicotinamide adenine dinucleotide phosphate  (cytosol)
   MetaNetX MNXR27640

49. 6-methyl-octanoyl-ACPmalonyl-[acyl-carrier-protein] C-acyltransferase (decarboxylating), EC 2.3.1.41
   6-methyl-octanoyl-ACP + proton + Malonyl-[acyl-carrier protein] -> 8-methyl-3-oxo-decanoyl-ACP + acyl carrier protein + Carbon dioxide  (cytosol)
   Genes: (H350_RS0109145 or H350_RS0112225) and unknown gene
   MetaNetX MNXR47556

50. 8-methyl-3-oxo-decanoyl-ACPNADP+ oxidoreductase, EC 1.1.1.100
   8-methyl-3-oxo-decanoyl-ACP + proton + Nicotinamide adenine dinucleotide phosphate - reduced <-> 8-methyl-3-hydroxy-decanoyl-ACP + Nicotinamide adenine dinucleotide phosphate  (cytosol)
   Genes: H350_RS0109080 or H350_RS0112020 or H350_RS0112235 or H350_RS0105160 or H350_RS0109125
   MetaNetX MNXR27642

51. 8-methyl-3-hydroxy-decanoyl-ACP hydro-lyase, EC 4.2.1.59
   8-methyl-3-hydroxy-decanoyl-ACP -> 8-methyl-trans-dec-2-enoyl-ACP + Water  (cytosol)
   MetaNetX MNXR27643

52. 8mtdec2eACP[c][e]:nad[c]P+ oxidoreductase (A-specific), EC 1.3.1.10
   8-methyl-trans-dec-2-enoyl-ACP + proton + Nicotinamide adenine dinucleotide phosphate - reduced -> 8-methyl-decanoyl-ACP + Nicotinamide adenine dinucleotide phosphate  (cytosol)
   MetaNetX MNXR27644

53. 8-methyl-decanoyl-ACPmalonyl-[acyl-carrier-protein] C-acyltransferase (decarboxylating), EC 2.3.1.41
   8-methyl-decanoyl-ACP + proton + Malonyl-[acyl-carrier protein] -> 10-methyl-3-oxo-dodecanoyl-ACP + acyl carrier protein + Carbon dioxide  (cytosol)
   Genes: unknown gene and (H350_RS0112225 or H350_RS0109145)
   MetaNetX MNXR47557

54. 10-methyl-3-oxo-dodecanoyl-ACPNADP+ oxidoreductase, EC 1.1.1.100
   10-methyl-3-oxo-dodecanoyl-ACP + proton + Nicotinamide adenine dinucleotide phosphate - reduced <-> 10-methyl-3-hydroxy-dodecanoyl-ACP + Nicotinamide adenine dinucleotide phosphate  (cytosol)
   Genes: H350_RS0105160 or H350_RS0109125 or H350_RS0112235 or H350_RS0112020 or H350_RS0109080
   MetaNetX MNXR27646

55. 10-methyl-3-hydroxy-dodecanoyl-ACP hydro-lyase, EC 4.2.1.59
   10-methyl-3-hydroxy-dodecanoyl-ACP -> 10-methyl-trans-dodec-2-enoyl-ACP + Water  (cytosol)
   MetaNetX MNXR27647

56. 10mtddec2eACP[c][e]:nad[c]P+ oxidoreductase (A-specific), EC 1.3.1.10
   10-methyl-trans-dodec-2-enoyl-ACP + proton + Nicotinamide adenine dinucleotide phosphate - reduced -> 10-methyl-dodecanoyl-ACP + Nicotinamide adenine dinucleotide phosphate  (cytosol)
   MetaNetX MNXR27648

57. 10-methyl-dodecanoyl-ACPmalonyl-[acyl-carrier-protein] C-acyltransferase (decarboxylating), EC 2.3.1.41
   10-methyl-dodecanoyl-ACP + proton + Malonyl-[acyl-carrier protein] -> 12-methyl-3-oxo-tetra-decanoyl-ACP + acyl carrier protein + Carbon dioxide  (cytosol)
   Genes: unknown gene and (H350_RS0112225 or H350_RS0109145)
   MetaNetX MNXR47558

58. 12-methyl-3-oxo-tetra-decanoyl-ACPNADP+ oxidoreductase, EC 1.1.1.100
   12-methyl-3-oxo-tetra-decanoyl-ACP + proton + Nicotinamide adenine dinucleotide phosphate - reduced <-> 12-methyl-3-hydroxy-tetra-decanoyl-ACP + Nicotinamide adenine dinucleotide phosphate  (cytosol)
   Genes: H350_RS0112235 or H350_RS0105160 or H350_RS0109125 or H350_RS0109080 or H350_RS0112020
   MetaNetX MNXR27650

59. 12-methyl-3-hydroxy-tetra-decanoyl-ACP hydro-lyase, EC 4.2.1.59
   12-methyl-3-hydroxy-tetra-decanoyl-ACP -> 12-methyl-trans-tetra-dec-2-enoyl-ACP + Water  (cytosol)
   MetaNetX MNXR27651

60. 12mtmrs2eACP[c][e]:nad[c]P+ oxidoreductase (A-specific), EC 1.3.1.10
   12-methyl-trans-tetra-dec-2-enoyl-ACP + proton + Nicotinamide adenine dinucleotide phosphate - reduced -> 12-methyl-tetra-decanoyl-ACP + Nicotinamide adenine dinucleotide phosphate  (cytosol)
   MetaNetX MNXR27652

61. 12-methyl-tetra-decanoyl-ACPmalonyl-[acyl-carrier-protein] C-acyltransferase (decarboxylating), EC 2.3.1.41
   12-methyl-tetra-decanoyl-ACP + proton + Malonyl-[acyl-carrier protein] -> 14-methyl-3-oxo-hexa-decanoyl-ACP + acyl carrier protein + Carbon dioxide  (cytosol)
   Genes: unknown gene and (H350_RS0112225 or H350_RS0109145)
   MetaNetX MNXR47559

62. 14-methyl-3-oxo-hexa-decanoyl-ACPNADP+ oxidoreductase, EC 1.1.1.100
   14-methyl-3-oxo-hexa-decanoyl-ACP + proton + Nicotinamide adenine dinucleotide phosphate - reduced <-> 14-methyl-3-hydroxy-hexa-decanoyl-ACP + Nicotinamide adenine dinucleotide phosphate  (cytosol)
   Genes: H350_RS0109080 or H350_RS0112020 or H350_RS0112235 or H350_RS0109125 or H350_RS0105160
   MetaNetX MNXR27654

63. 14-methyl-3-hydroxy-hexa-decanoyl-ACP hydro-lyase, EC 4.2.1.59
   14-methyl-3-hydroxy-hexa-decanoyl-ACP -> 14-methyl-trans-hexa-dec-2-enoyl-ACP + Water  (cytosol)
   MetaNetX MNXR27655

64. 14mtpalm2eACP[c][e]:nad[c]P+ oxidoreductase (A-specific), EC 1.3.1.10
   14-methyl-trans-hexa-dec-2-enoyl-ACP + proton + Nicotinamide adenine dinucleotide phosphate - reduced -> 14-methyl-hexa-decanoyl-ACP + Nicotinamide adenine dinucleotide phosphate  (cytosol)
   MetaNetX MNXR27656

65. 4-methyl-pentanoyl-ACPmalonyl-[acyl-carrier-protein] C-acyltransferase (decarboxylating), EC 2.3.1.41
   4-methyl-pentanoyl-ACP + proton + Malonyl-[acyl-carrier protein] -> 6-methyl-3-oxo-heptanoyl-ACP + acyl carrier protein + Carbon dioxide  (cytosol)
   Genes: unknown gene and (H350_RS0112225 or H350_RS0109145)
   MetaNetX MNXR47569

66. 6-methyl-3-oxo-heptanoyl-ACPNADP+ oxidoreductase, EC 1.1.1.100
   6-methyl-3-oxo-heptanoyl-ACP + proton + Nicotinamide adenine dinucleotide phosphate - reduced <-> 6-methyl-3-hydroxy-heptanoyl-ACP + Nicotinamide adenine dinucleotide phosphate  (cytosol)
   Genes: H350_RS0112235 or H350_RS0105160 or H350_RS0109125 or H350_RS0109080 or H350_RS0112020
   MetaNetX MNXR27688

67. 3-oxoacyl-[acyl-carrier-protein] synthase (n-C6:0), EC 2.3.1.41
   Butyryl-ACP (n-C4:0ACP) + proton + Malonyl-[acyl-carrier protein] -> 3-Oxohexanoyl-[acyl-carrier protein] + acyl carrier protein + Carbon dioxide  (cytosol)
   Genes: (H350_RS0112225 or H350_RS0109145) and unknown gene
   MetaNetX MNXR81385

68. 3-oxoacyl-[acyl-carrier-protein] reductase (n-C6:0), EC 1.1.1.100
   3-Oxohexanoyl-[acyl-carrier protein] + proton + Nicotinamide adenine dinucleotide phosphate - reduced <-> (R)-3-Hydroxyhexanoyl-[acyl-carrier protein] + Nicotinamide adenine dinucleotide phosphate  (cytosol)
   Genes: H350_RS0112020 or H350_RS0109080 or H350_RS0109125 or H350_RS0105160 or H350_RS0112235
   MetaNetX MNXR68190

69. 6-methyl-heptanoyl-ACPmalonyl-[acyl-carrier-protein] C-acyltransferase (decarboxylating), EC 2.3.1.41
   6-methyl-heptanoyl-ACP + proton + Malonyl-[acyl-carrier protein] -> 8-methyl-3-oxo-nonanoyl-ACP + acyl carrier protein + Carbon dioxide  (cytosol)
   Genes: unknown gene and (H350_RS0109145 or H350_RS0112225)
   MetaNetX MNXR47570

70. 8-methyl-3-oxo-nonanoyl-ACPNADP+ oxidoreductase, EC 1.1.1.100
   8-methyl-3-oxo-nonanoyl-ACP + proton + Nicotinamide adenine dinucleotide phosphate - reduced <-> 8-methyl-3-hydroxy-nonanoyl-ACP + Nicotinamide adenine dinucleotide phosphate  (cytosol)
   Genes: H350_RS0105160 or H350_RS0109125 or H350_RS0112235 or H350_RS0112020 or H350_RS0109080
   MetaNetX MNXR27692

71. 3-oxoacyl-[acyl-carrier-protein] synthase (n-C8:0), EC 2.3.1.41
   proton + Hexanoyl-ACP (n-C6:0ACP) + Malonyl-[acyl-carrier protein] -> 3-Oxooctanoyl-[acyl-carrier protein] + acyl carrier protein + Carbon dioxide  (cytosol)
   Genes: (H350_RS0109145 or H350_RS0112225) and unknown gene
   MetaNetX MNXR81386

72. 3-oxoacyl-[acyl-carrier-protein] reductase (n-C8:0), EC 1.1.1.100
   3-Oxooctanoyl-[acyl-carrier protein] + proton + Nicotinamide adenine dinucleotide phosphate - reduced <-> (R)-3-Hydroxyoctanoyl-[acyl-carrier protein] + Nicotinamide adenine dinucleotide phosphate  (cytosol)
   Genes: H350_RS0109080 or H350_RS0112020 or H350_RS0112235 or H350_RS0109125 or H350_RS0105160
   MetaNetX MNXR68191

73. 8-methyl-nonanoyl-ACPmalonyl-[acyl-carrier-protein] C-acyltransferase (decarboxylating), EC 2.3.1.41
   8-methyl-nonanoyl-ACP + proton + Malonyl-[acyl-carrier protein] -> 10-methyl-3-oxo-undecanoyl-ACP + acyl carrier protein + Carbon dioxide  (cytosol)
   Genes: unknown gene and (H350_RS0109145 or H350_RS0112225)
   MetaNetX MNXR47571

74. 10-methyl-3-oxo-undecanoyl-ACPNADP+ oxidoreductase, EC 1.1.1.100
   10-methyl-3-oxo-undecanoyl-ACP + proton + Nicotinamide adenine dinucleotide phosphate - reduced <-> 10-methyl-3-hydroxy-undecanoyl-ACP + Nicotinamide adenine dinucleotide phosphate  (cytosol)
   Genes: H350_RS0105160 or H350_RS0109125 or H350_RS0112235 or H350_RS0112020 or H350_RS0109080
   MetaNetX MNXR27696

75. 3-hydroxyacyl-CoA ((R)-3-hydroxybutanoyl-CoA), EC 4.2.1.55
   (R)-3-hydroxybutanoyl-CoA(4-) <-> crotonoyl-CoA(4-) + Water  (cytosol)
   Genes: H350_RS0116060 or H350_RS0106755
   MetaNetX MNXR154

76. 3-hydroxyacyl-CoA dehydratase (3-hydroxybutanoyl-CoA), EC 4.2.1.17
   (S)-3-hydroxybutanoyl-CoA(4-) <-> crotonoyl-CoA(4-) + Water  (cytosol)
   MetaNetX MNXR1863

77. 3-hydroxyacyl-CoA dehydrogenase (acetoacetyl-CoA), EC 1.1.1.35
   Acetoacetyl-CoA + proton + Nicotinamide adenine dinucleotide - reduced <-> (S)-3-hydroxybutanoyl-CoA(4-) + Nicotinamide adenine dinucleotide  (cytosol)
   MetaNetX MNXR2899

78. beta-ketoacyl-ACP synthase, EC 2.3.1.41
   Acetyl-ACP + proton + Malonyl-[acyl-carrier protein] -> acyl carrier protein + Acetoacetyl-ACP + Carbon dioxide  (cytosol)
   Genes: unknown gene and (H350_RS0112225 or H350_RS0109145)
   MetaNetX MNXR83172

79. 3-oxoacyl-[acyl-carrier-protein] reductase (n-C4:0), EC 1.1.1.100
   Acetoacetyl-ACP + proton + Nicotinamide adenine dinucleotide phosphate - reduced <-> (3R)-3-Hydroxyacyl-[acyl-carrier protein] + Nicotinamide adenine dinucleotide phosphate  (cytosol)
   Genes: H350_RS0105160 or H350_RS0109125 or H350_RS0112235 or H350_RS0112020 or H350_RS0109080
   MetaNetX MNXR74285

80. Fatty acid biosynthesis (n-C18:0)
   Acetoacetyl-ACP + 23 proton + 7 Malonyl-[acyl-carrier protein] + 16 Nicotinamide adenine dinucleotide phosphate - reduced -> 7 acyl carrier protein + 7 Carbon dioxide + 8 Water + 16 Nicotinamide adenine dinucleotide phosphate + Octadecanoyl-ACP (n-C18:0ACP)  (cytosol)

Subsystem: Fatty acid synthesis